Exchange/demand reaction in Prevotella nanceiensis DSM 19126
Subsystem of AGORA 1.03 Prevotella nanceiensis DSM 19126, a genome-scale metabolic model of Prevotella nanceiensis DSM 19126. It holds 106 reactions and 104 genes.

reaction | equation | compartment | EC | gene rule | PMID
DM_atp_c_: Demand for ATP, Cytosolic | ATP + H2O -> ADP + H+ + phosphate | cytosol | - | g.29667.CDS.52 or g.29667.CDS.1840 | -
dreplication: DNA replication | -> DNA replication | cytosol | - | (g.29667.CDS.960 or g.29667.CDS.88) and g.29667.CDS.1973 and g.29667.CDS.442 and g.29667.CDS.656 and g.29667.CDS.995 and g.29667.CDS.403 and unknown genes and (g.29667.CDS.1289 or g.29667.CDS.978 or g.29667.CDS.760 or g.29667.CDS.1643) and g.29667.CDS.2118 and unknown genes and g.29667.CDS.1316 and g.29667.CDS.1924 and g.29667.CDS.1866 and g.29667.CDS.796 and g.29667.CDS.1944 and unknown gene and g.29667.CDS.1469 and g.29667.CDS.1455 and g.29667.CDS.1064 | -
pbiosynthesis: Protein biosynthesis | -> Protein biosynthesis | cytosol | - | g.29667.CDS.1163 and g.29667.CDS.2221 and g.29667.CDS.838 and g.29667.CDS.1937 and g.29667.CDS.677 and g.29667.CDS.2002 and g.29667.CDS.2184 and g.29667.CDS.1885 and g.29667.CDS.520 and g.29667.CDS.1434 and unknown gene and g.29667.CDS.1156 and g.29667.CDS.330 and g.29667.CDS.1534 and g.29667.CDS.1774 and g.29667.CDS.1857 and g.29667.CDS.446 and g.29667.CDS.1586 and g.29667.CDS.1274 and g.29667.CDS.1295 and g.29667.CDS.267 and g.29667.CDS.149 and g.29667.CDS.1921 and g.29667.CDS.537 and g.29667.CDS.209 and g.29667.CDS.1024 and g.29667.CDS.1560 and unknown gene and g.29667.CDS.1671 and g.29667.CDS.722 and g.29667.CDS.1303 and g.29667.CDS.2020 and g.29667.CDS.259 and g.29667.CDS.1566 and g.29667.CDS.1438 and g.29667.CDS.1939 and g.29667.CDS.842 and g.29667.CDS.2082 and unknown gene and g.29667.CDS.1345 and g.29667.CDS.2226 and unknown gene and g.29667.CDS.1910 and g.29667.CDS.2115 and g.29667.CDS.1830 and g.29667.CDS.1587 and g.29667.CDS.1141 and g.29667.CDS.925 and g.29667.CDS.1226 and g.29667.CDS.1007 and g.29667.CDS.1176 and g.29667.CDS.1693 and g.29667.CDS.2149 and g.29667.CDS.996 and g.29667.CDS.1158 and g.29667.CDS.1825 and g.29667.CDS.1793 and g.29667.CDS.1036 and g.29667.CDS.879 and g.29667.CDS.787 and g.29667.CDS.2030 and g.29667.CDS.1444 and g.29667.CDS.565 and g.29667.CDS.1673 and g.29667.CDS.2061 and g.29667.CDS.1293 and g.29667.CDS.34 and g.29667.CDS.598 and g.29667.CDS.962 and unknown gene and g.29667.CDS.2227 and g.29667.CDS.1826 and g.29667.CDS.1425 and g.29667.CDS.1588 and g.29667.CDS.1288 and g.29667.CDS.126 and g.29667.CDS.857 | -
rtranscription: RNA transcription | -> RNA transcription | cytosol | - | (g.29667.CDS.913 or g.29667.CDS.544) and g.29667.CDS.2127 and g.29667.CDS.2141 and unknown genes and g.29667.CDS.1695 and g.29667.CDS.1641 and g.29667.CDS.1559 and g.29667.CDS.1928 and g.29667.CDS.333 and g.29667.CDS.1317 and unknown gene | -
Boundary reactions, cytosol, leaves the system: 5-deoxyribose; 5-Methylthio-D-ribose; cardiolipin (tetratetradecanoyl, n-C14:0); L-homocysteine.
Boundary reactions, cytosol, both ways: 4,5-dihydroxy-2,3-pentanedione; Produced biomass.
Boundary reactions, extracellular space, both ways: meso-2,6-Diaminoheptanedioate; 2-Demethylmenaquinone 8; 4-Aminobenzoate; acetate; acetaldehyde; Adenine; Adenosine; Adenosylcobalamin; L-alanine; AMP; L-argininium(1+); L-asparagine; calcium(2+); Cob(I)alamin; Cob(II)alamin; Cadmium; L-cysteinylglycine; N,N-diacetylchitobiose; Chloride; carbon dioxide; Co2+; chromate; cytosine; Cu2+; Cytidine; 2-deoxyadenosine; Deoxycytidine; Deoxyguanosine; Deoxyinosine; Deoxyuridine; Fe2+; Fe3+; Folate; Formate; glycolaldehyde; D-glucose; L-glutamine; L-glutamate(1-); Glycine; Guanosine; Oxidized glutathione; Guanine; proton; Water; Hg2+; L-histidine; Hypoxanthine; L-isoleucine; Inosine; potassium; (R)-lactate; Lactose; L-leucine; L-lysinium(1+); Maltose; D-Mannose; mannotriose (beta-1,4); L-methionine; magnesium; Mn2+; Menaquinone 8; Sodium; Nicotinate; Ammonium; O2; octadecenoate (n-C18:1); Lead; L-phenylalanine; Protoheme; hydrogenphosphate; (R)-Pantothenate; propionate; L-proline; Putrescine; Pyridoxamine; Pyridoxal; Pyridoxine; Ubiquinone-8; Raffinose; L-serine; Siroheme; sulfate; Spermidine; Stachyose; Succinate; Sucrose; Thiamin; L-threonine; Thymidine; L-tryptophan; L-tyrosine; uracil; Uridine; L-valine; Xanthine; Zinc.

Genes: g.29667.CDS.52, g.29667.CDS.1840, g.29667.CDS.960, g.29667.CDS.88, g.29667.CDS.1973, g.29667.CDS.442, g.29667.CDS.656, g.29667.CDS.995, g.29667.CDS.403, g.29667.CDS.1289, g.29667.CDS.978, g.29667.CDS.760, g.29667.CDS.1643, g.29667.CDS.2118, g.29667.CDS.1316, g.29667.CDS.1924, g.29667.CDS.1866, g.29667.CDS.796, g.29667.CDS.1944, g.29667.CDS.1469, g.29667.CDS.1455, g.29667.CDS.1064, g.29667.CDS.1163, g.29667.CDS.2221, g.29667.CDS.838, g.29667.CDS.1937, g.29667.CDS.677, g.29667.CDS.2002, g.29667.CDS.2184, g.29667.CDS.1885, g.29667.CDS.520, g.29667.CDS.1434, g.29667.CDS.1156, g.29667.CDS.330, g.29667.CDS.1534, g.29667.CDS.1774, g.29667.CDS.1857, g.29667.CDS.446, g.29667.CDS.1586, g.29667.CDS.1274, g.29667.CDS.1295, g.29667.CDS.267, g.29667.CDS.149, g.29667.CDS.1921, g.29667.CDS.537, g.29667.CDS.209, g.29667.CDS.1024, g.29667.CDS.1560, g.29667.CDS.1671, g.29667.CDS.722, g.29667.CDS.1303, g.29667.CDS.2020, g.29667.CDS.259, g.29667.CDS.1566, g.29667.CDS.1438, g.29667.CDS.1939, g.29667.CDS.842, g.29667.CDS.2082, g.29667.CDS.1345, g.29667.CDS.2226, g.29667.CDS.1910, g.29667.CDS.2115, g.29667.CDS.1830, g.29667.CDS.1587, g.29667.CDS.1141, g.29667.CDS.925, g.29667.CDS.1226, g.29667.CDS.1007, g.29667.CDS.1176, g.29667.CDS.1693, g.29667.CDS.2149, g.29667.CDS.996, g.29667.CDS.1158, g.29667.CDS.1825, g.29667.CDS.1793, g.29667.CDS.1036, g.29667.CDS.879, g.29667.CDS.787, g.29667.CDS.2030, g.29667.CDS.1444, g.29667.CDS.565, g.29667.CDS.1673, g.29667.CDS.2061, g.29667.CDS.1293, g.29667.CDS.34, g.29667.CDS.598, g.29667.CDS.962, g.29667.CDS.2227, g.29667.CDS.1826, g.29667.CDS.1425, g.29667.CDS.1588, g.29667.CDS.1288, g.29667.CDS.126, g.29667.CDS.857, g.29667.CDS.913, g.29667.CDS.544, g.29667.CDS.2127, g.29667.CDS.2141, g.29667.CDS.1695, g.29667.CDS.1641, g.29667.CDS.1559, g.29667.CDS.1928, g.29667.CDS.333, g.29667.CDS.1317